One subsystem of Lachnobacterium_bovis_C6A12_[LacbovC6A12_FD]-draft (thh32/MiMiC2), a genome-scale metabolic model of Lachnobacterium bovis C6A12: 6 reactions and 3 genes.

1. L-cystathionine cysteine-lyase (deaminating; 2-oxobutanoate-forming), EC 4.4.1.1, 4.2.1.15
   H2O + Cystathionine => NH3 + 2-Oxobutyrate + L-Cysteine  (cytosol)
   Genes: scaffold00004_4222_5481 or scaffold00005_140990_142069

2. L-Cysteine hydrogen-sulfide-lyase (deaminating; pyruvate-forming), EC 4.4.1.1, 4.2.1.15
   H2O + L-Cysteine => H+ + Pyruvate + NH3 + H2S  (cytosol)
   Genes: scaffold00004_4222_5481 or scaffold00005_140990_142069 or scaffold00005_142171_143316

3. L-Cystine L-Cysteine-lyase (deaminating), EC 4.4.1.1, 4.2.1.15
   H2O + L-Cystine <=> Pyruvate + NH3 + Thiocysteine  (cytosol)
   Genes: scaffold00004_4222_5481 or scaffold00005_140990_142069 or scaffold00005_142171_143316

4. Selenomethionine methanethiol-lyase (deaminating), EC 4.4.1.1, 4.2.1.15
   H2O + Selenomethionine <=> NH3 + 2-Oxobutyrate + Methaneselenol  (cytosol)
   Genes: scaffold00004_4222_5481 or scaffold00005_140990_142069

5. Selenocystathionine Lysteine-lyase (deaminating), EC 4.4.1.1, 4.2.1.15
   H2O + Selenocystathionine <=> NH3 + 2-Oxobutyrate + Selenocysteine  (cytosol)
   Genes: scaffold00004_4222_5481 or scaffold00005_140990_142069

6. 2-Aminobut-2-enoate aminohydrolase (spontaneous), EC 4.4.1.1, 4.2.1.15
   H2O + 2-Aminobut-2-enoate => NH3 + 2-Oxobutyrate  (cytosol)
   Genes: scaffold00004_4222_5481 or scaffold00005_140990_142069

Genes: scaffold00004_4222_5481, scaffold00005_140990_142069, scaffold00005_142171_143316

Subsystem: L-cysteine biosynthesis III (from L-homocysteine)